AGORA2 Escherichia coli BCE002 MS12: Peptide metabolism
Organism: Escherichia coli BCE002 MS12
18 reactions and 9 genes.

1. Hydrolysis of L-alanyl-L-aspartate, EC 3.4.11.23
   L-alanyl-L-aspartate + H2O <=> L-alanine + L-aspartate  (cytosol)
   Genes: (ECBCE002MS12_RS21325 or WP_001018194.1) or ECBCE002MS12_RS01150 or ECBCE002MS12_RS10625 or ECBCE002MS12_RS17530 or ECBCE002MS12_RS20835 or ECBCE002MS12_RS18240 or ECBCE002MS12_RS09640 or (ECBCE002MS12_RS00420 or ECBCE002MS12_RS18240)

2. Hydrolysis of L-alanyl-L-glutamine, EC 3.4.11.23
   L-alanyl-L-glutamine + H2O <=> L-alanine + L-glutamine  (cytosol)
   Genes: (ECBCE002MS12_RS21325 or WP_001018194.1) or ECBCE002MS12_RS01150 or ECBCE002MS12_RS10625 or ECBCE002MS12_RS17530 or ECBCE002MS12_RS20835 or ECBCE002MS12_RS18240 or ECBCE002MS12_RS09640 or (ECBCE002MS12_RS00420 or ECBCE002MS12_RS18240)

3. Hydrolysis of L-alanyl-L-glutamate, EC 3.4.11.23
   L-alanyl-L-glutamate + H2O <=> L-alanine + L-glutamate  (cytosol)
   Genes: (ECBCE002MS12_RS21325 or WP_001018194.1) or ECBCE002MS12_RS01150 or ECBCE002MS12_RS10625 or ECBCE002MS12_RS17530 or ECBCE002MS12_RS20835 or ECBCE002MS12_RS18240 or ECBCE002MS12_RS09640 or (ECBCE002MS12_RS00420 or ECBCE002MS12_RS18240)

4. Hydrolysis of L-alanylglycine, EC 3.4.11.23
   L-alanylglycine + H2O <=> L-alanine + Glycine  (cytosol)
   Genes: (ECBCE002MS12_RS21325 or WP_001018194.1) or ECBCE002MS12_RS01150 or ECBCE002MS12_RS10625 or ECBCE002MS12_RS17530 or ECBCE002MS12_RS20835 or ECBCE002MS12_RS18240 or ECBCE002MS12_RS09640 or (ECBCE002MS12_RS18240 or ECBCE002MS12_RS00420)

5. Hydrolysis of L-alanyl-L-histidine, EC 3.4.11.23
   L-alanyl-L-histidine + H2O <=> L-alanine + L-histidine  (cytosol)
   Genes: (ECBCE002MS12_RS21325 or WP_001018194.1) or ECBCE002MS12_RS01150 or ECBCE002MS12_RS10625 or ECBCE002MS12_RS17530 or ECBCE002MS12_RS20835 or ECBCE002MS12_RS18240 or ECBCE002MS12_RS09640 or (ECBCE002MS12_RS00420 or ECBCE002MS12_RS18240)

6. Hydrolysis of L-alanyl-L-leucine, EC 3.4.11.23
   L-alanyl-L-leucine + H2O <=> L-alanine + L-leucine  (cytosol)
   Genes: (ECBCE002MS12_RS21325 or WP_001018194.1) or ECBCE002MS12_RS01150 or ECBCE002MS12_RS10625 or ECBCE002MS12_RS17530 or ECBCE002MS12_RS20835 or ECBCE002MS12_RS18240 or ECBCE002MS12_RS09640 or (ECBCE002MS12_RS00420 or ECBCE002MS12_RS18240)

7. Hydrolysis of L-alanyl-L-threonine, EC 3.4.11.23
   L-alanyl-L-threonine + H2O <=> L-alanine + L-threonine  (cytosol)
   Genes: (WP_001018194.1 or ECBCE002MS12_RS21325) or ECBCE002MS12_RS01150 or ECBCE002MS12_RS10625 or ECBCE002MS12_RS17530 or ECBCE002MS12_RS20835 or ECBCE002MS12_RS18240 or ECBCE002MS12_RS09640 or (ECBCE002MS12_RS18240 or ECBCE002MS12_RS00420)

8. Hydrolysis of L-methionyl-L-alanine, EC 3.4.11.23
   H2O + L-methionyl-L-alanine <=> L-alanine + L-methionine  (cytosol)
   Genes: (ECBCE002MS12_RS21325 or WP_001018194.1) or ECBCE002MS12_RS01150 or ECBCE002MS12_RS10625 or ECBCE002MS12_RS17530 or ECBCE002MS12_RS20835 or ECBCE002MS12_RS18240 or ECBCE002MS12_RS09640 or (ECBCE002MS12_RS18240 or ECBCE002MS12_RS00420)

9. Hydrolysis of Glycyl-L-methionine, EC 3.4.11.23
   Glycyl-L-methionine + H2O <=> Glycine + L-methionine  (cytosol)
   Genes: (ECBCE002MS12_RS21325 or WP_001018194.1) or ECBCE002MS12_RS01150 or ECBCE002MS12_RS10625 or ECBCE002MS12_RS17530 or ECBCE002MS12_RS20835 or ECBCE002MS12_RS18240 or ECBCE002MS12_RS09640 or (ECBCE002MS12_RS18240 or ECBCE002MS12_RS00420)

10. Hydrolysis of Glycyl-L-asparagine, EC 3.4.11.23
   Glycyl-L-asparagine + H2O <=> L-asparagine + Glycine  (cytosol)
   Genes: (WP_001018194.1 or ECBCE002MS12_RS21325) or ECBCE002MS12_RS01150 or ECBCE002MS12_RS10625 or ECBCE002MS12_RS17530 or ECBCE002MS12_RS20835 or ECBCE002MS12_RS18240 or ECBCE002MS12_RS09640 or (ECBCE002MS12_RS18240 or ECBCE002MS12_RS00420)

11. Hydrolysis of Glycyl-L-aspartate, EC 3.4.11.23
   Glycyl-L-aspartate + H2O <=> L-aspartate + Glycine  (cytosol)
   Genes: (WP_001018194.1 or ECBCE002MS12_RS21325) or ECBCE002MS12_RS01150 or ECBCE002MS12_RS10625 or ECBCE002MS12_RS17530 or ECBCE002MS12_RS20835 or ECBCE002MS12_RS18240 or ECBCE002MS12_RS09640 or (ECBCE002MS12_RS00420 or ECBCE002MS12_RS18240)

12. Hydrolysis of Glycyl-L-glutamine, EC 3.4.11.23
   Glycyl-L-glutamine + H2O <=> L-glutamine + Glycine  (cytosol)
   Genes: (ECBCE002MS12_RS21325 or WP_001018194.1) or ECBCE002MS12_RS01150 or ECBCE002MS12_RS10625 or ECBCE002MS12_RS17530 or ECBCE002MS12_RS20835 or ECBCE002MS12_RS18240 or ECBCE002MS12_RS09640 or (ECBCE002MS12_RS00420 or ECBCE002MS12_RS18240)

13. Hydrolysis of Glycyl-L-glutamate, EC 3.4.11.23
   Glycyl-L-glutamate + H2O <=> L-glutamate + Glycine  (cytosol)
   Genes: (ECBCE002MS12_RS21325 or WP_001018194.1) or ECBCE002MS12_RS01150 or ECBCE002MS12_RS10625 or ECBCE002MS12_RS17530 or ECBCE002MS12_RS20835 or ECBCE002MS12_RS18240 or ECBCE002MS12_RS09640 or (ECBCE002MS12_RS18240 or ECBCE002MS12_RS00420)

14. Hydrolysis of Glycylleucine, EC 3.4.11.2
   Glycylleucine + H2O <=> Glycine + L-leucine  (cytosol)
   Genes: (WP_001018194.1 or ECBCE002MS12_RS21325) or ECBCE002MS12_RS01150 or ECBCE002MS12_RS10625 or ECBCE002MS12_RS17530 or ECBCE002MS12_RS20835 or ECBCE002MS12_RS18240 or ECBCE002MS12_RS09640 or (ECBCE002MS12_RS18240 or ECBCE002MS12_RS00420)

15. Hydrolysis of Glycylphenylalanine, EC 3.4.11.2
   Glycylphenylalanine + H2O <=> Glycine + L-phenylalanine  (cytosol)
   Genes: (WP_001018194.1 or ECBCE002MS12_RS21325) or ECBCE002MS12_RS01150 or ECBCE002MS12_RS10625 or ECBCE002MS12_RS17530 or ECBCE002MS12_RS20835 or ECBCE002MS12_RS18240 or ECBCE002MS12_RS09640 or (ECBCE002MS12_RS00420 or ECBCE002MS12_RS18240)

16. Hydrolysis of Prolylglycine, EC 3.4.13.18
   Glycylproline + H2O <=> Glycine + L-proline  (cytosol)
   Genes: (WP_001018194.1 or ECBCE002MS12_RS21325) or ECBCE002MS12_RS01150 or ECBCE002MS12_RS10625 or ECBCE002MS12_RS17530 or ECBCE002MS12_RS20835 or ECBCE002MS12_RS18240 or ECBCE002MS12_RS09640 or (ECBCE002MS12_RS00420 or ECBCE002MS12_RS18240)

17. Hydrolysis of Glycyl-L-tyrosine, EC 3.4.11.23
   Glycyl-L-tyrosine + H2O <=> Glycine + L-tyrosine  (cytosol)
   Genes: (ECBCE002MS12_RS21325 or WP_001018194.1) or ECBCE002MS12_RS01150 or ECBCE002MS12_RS10625 or ECBCE002MS12_RS17530 or ECBCE002MS12_RS20835 or ECBCE002MS12_RS18240 or ECBCE002MS12_RS09640 or (ECBCE002MS12_RS18240 or ECBCE002MS12_RS00420)

18. Gly-Cys aminopeptidase
   Gly-Cys + H2O => L-cysteine + Glycine  (cytosol)
   Genes: (ECBCE002MS12_RS21325 or WP_001018194.1) or ECBCE002MS12_RS01150 or ECBCE002MS12_RS10625 or ECBCE002MS12_RS17530 or ECBCE002MS12_RS20835 or ECBCE002MS12_RS18240 or ECBCE002MS12_RS09640 or (ECBCE002MS12_RS00420 or ECBCE002MS12_RS18240)